Pyrimidine metabolism in Vibrio cholerae O1 biovar El Tor str. N16961
Subsystem of Vibrio cholerae O1 biovar eltor str. N16961 (ModelSEED/ProjectNotebooks), a genome-scale metabolic model of Vibrio cholerae O1 biovar El Tor str. N16961. It holds 62 reactions and 41 genes.
The model file names no subsystems; reactions are grouped by the subsystem or pathway that their identifiers have in BiGG, VMH, KEGG or MetaCyc, so a group may be only a fragment of its pathway.

- UDP + ATP ⇌ ADP + UTP in the cytosol. ATP:nucleoside-diphosphate phosphatransferase (EC 2.7.4.6), encoded by peg_746.
- Uridine + UTP ⇌ UMP + UDP in the cytosol. UTP:uridine 5'-phosphotransferase (EC 2.7.1.48), encoded by peg_4294.
- Uridine + GTP ⇌ UMP + GDP in the cytosol. GTP:uridine 5'-phosphotransferase (EC 2.7.1.48), encoded by peg_4294.
- ITP + Uridine ⇌ UMP + IDP in the cytosol. ITP:uridine 5'-phosphotransferase (EC 2.7.1.48), encoded by peg_4294.
- ITP + Cytidine ⇌ CMP + IDP in the cytosol. ITP:cytidine 5'-phosphotransferase (EC 2.7.1.48), encoded by peg_4356.
- UMP + H2O → Uridine + Phosphate + H+ in the cytosol. Uridine 5'-monophosphate phosphohydrolase (EC 3.1.3.5), encoded by peg_2146 or peg_3276 or peg_2387.
- Uridine + ATP ⇌ ADP + UMP in the cytosol. ATP:uridine 5'-phosphotransferase (EC 2.7.1.48), encoded by peg_4294.
- UMP + ATP ⇌ ADP + UDP in the cytosol. ATP:nucleoside-phosphate phosphotransferase (EC 2.7.4.14, 2.7.4.22, 2.7.4.4), encoded by peg_2230.
- Uridine + dCTP ⇌ dCDP + UMP in the cytosol. dCTP:uridine 5'-phosphotransferase (EC 2.7.1.48), encoded by peg_4294.
- dUTP + Uridine ⇌ UMP + dUDP in the cytosol. dUTP:uridine 5'-phosphotransferase (EC 2.7.1.48), encoded by peg_4294.
- Uridine + TTP ⇌ UMP + dTDP in the cytosol. dTTP:uridine 5'-phosphotransferase (EC 2.7.1.48), encoded by peg_4294.
- Uridine + dATP ⇌ UMP + dADP in the cytosol. dATP:uridine 5'-phosphotransferase (EC 2.7.1.48), encoded by peg_4294.
- Uridine + dGTP ⇌ UMP + dGDP in the cytosol. dGTP:uridine 5'-phosphotransferase (EC 2.7.1.48), encoded by peg_4294.
- Cytidine + dGTP ⇌ CMP + dGDP in the cytosol. dGTP:cytidine 5'-phosphotransferase (EC 2.7.1.48), encoded by peg_4294.
- dATP + Cytidine ⇌ CMP + dADP in the cytosol. dATP:cytidine 5'-phosphotransferase (EC 2.7.1.48), encoded by peg_4294.
- dTMP + ATP ⇌ ADP + dTDP in the cytosol. ATP:dTMP phosphotransferase (EC 2.7.4.12, 2.7.4.13, 2.7.4.9), encoded by peg_1991.
- dTDP + ATP ⇌ ADP + TTP in the cytosol. ATP:nucleoside-diphosphate phosphatransferase (EC 2.7.4.6), encoded by peg_746.
- Cytidine + TTP ⇌ CMP + dTDP in the cytosol. dTTP:cytidine 5'-phosphotransferase (EC 2.7.1.48), encoded by peg_4294.
- dUDP + ATP ⇌ dUTP + ADP in the cytosol. ATP:nucleoside-diphosphate phosphatransferase (EC 2.7.4.6), encoded by peg_746.
- dUTP + Cytidine ⇌ CMP + dUDP in the cytosol. dUTP:cytidine 5'-phosphotransferase (EC 2.7.1.48), encoded by peg_4294.
- dUMP + ATP ⇌ ADP + dUDP in the cytosol. ATP:dTMP phosphotransferase (EC 2.7.4.4, 2.7.4.9), encoded by peg_2230.
- dUTP + H2O → dUMP + PPi in the cytosol. dUTP nucleotidohydrolase (EC 3.6.1.19, 3.6.1.23), encoded by peg_4221.
- dUMP + 5-10-Methylenetetrahydrofolate → dTMP + Dihydrofolate in the cytosol. 5,10-Methylenetetrahydrofolate:dUMP C-methyltransferase (EC 2.1.1.45), encoded by peg_665.
- Thymidine + ATP ⇌ dTMP + ADP in the cytosol. ATP:thymidine 5'-phosphotransferase (EC 2.7.1.21), encoded by peg_1153.
- dTMP + H2O → Phosphate + H+ + Thymidine in the cytosol. Thymidylate 5'-phosphohydrolase (EC 3.1.3.35, 3.1.3.5), encoded by peg_2146 or peg_3276 or peg_2387.
- Phosphate + H+ + Thymidine ⇌ deoxyribose-1-phosphate + Thymine in the cytosol. Thymidine:orthophosphate deoxyribosyltransferase (EC 2.4.2.2, 2.4.2.4), encoded by peg_4373.
- Phosphate + H+ + Deoxyuridine ⇌ deoxyribose-1-phosphate + Uracil in the cytosol. deoxyuridine:orthophosphate 2-deoxy-D-ribosyltransferase (EC 2.4.2.1, 2.4.2.23, 2.4.2.3), encoded by peg_4088 or peg_2318.
- Uracil + PRPP → UMP + PPi in the cytosol. UMP:pyrophosphate phosphoribosyltransferase (EC 2.4.2.9), encoded by peg_2197.
- ribose-5-phosphate + Uracil ⇌ Pseudouridine 5'-phosphate + H2O in the cytosol. Uracil hydro-lyase (adding D-ribose 5-phosphate) (EC 3.2.-.-, 4.2.1.70), encoded by peg_1165 or peg_4411 or peg_2003 or peg_2475 or peg_635 or peg_699 or peg_986.
- Uridine + Phosphate + H+ ⇌ Ribose 1-phosphate + Uracil in the cytosol. Uridine:orthophosphate ribosyltransferase (EC 2.4.2.2, 2.4.2.3), encoded by peg_4284.
- dUMP + H2O → Phosphate + H+ + Deoxyuridine in the cytosol. 5'-nucleotidase (dUMP) (EC 3.1.3.5), encoded by peg_2146 or peg_3276 or peg_2387 or peg_3338 or peg_523.
- Deoxyuridine + ATP ⇌ ADP + dUMP in the cytosol. ATP:deoxyuridine 5'-phosphotransferase (EC 2.7.1.21), encoded by peg_1153.
- dCDP + ATP ⇌ ADP + dCTP in the cytosol. ATP:nucleoside-diphosphate phosphatransferase (EC 2.7.4.6), encoded by peg_746.
- dCTP + Cytidine ⇌ dCDP + CMP in the cytosol. dCTP:cytidine 5'-phosphotransferase (EC 2.7.1.48), encoded by peg_4294.
- dCMP + ATP ⇌ dCDP + ADP in the cytosol. ATP:CMP phosphotransferase (EC 2.7.4.14, 2.7.4.25), encoded by peg_4356.
- UTP + Cytidine ⇌ CMP + UDP in the cytosol. UTP:cytidine 5'-phosphotransferase (EC 2.7.1.48), encoded by peg_4294.
- trdrd + UTP → dUTP + trdox + H2O in the cytosol. Ribonucleotide reductase: UTP (EC 1.17.4.2), encoded by peg_3243.
- trdox + NADPH + H+ ⇌ trdrd + NADP in the cytosol. TRDR (EC 1.6.4.5, 1.8.1.9), encoded by peg_1168.
- trdrd + UDP → trdox + dUDP + H2O in the cytosol. 2'-Deoxyuridine 5'-diphosphate:oxidized-thioredoxin (EC 1.17.4.1), encoded by peg_1242 and peg_3972.
- trdrd + CDP → dCDP + trdox + H2O in the cytosol. 2'-Deoxycytidine diphosphate:oxidized-thioredoxin 2'-oxidoreductase (EC 1.17.4.1), encoded by peg_1242 and peg_3972.
- trdrd + CTP → trdox + dCTP + H2O in the cytosol. Ribonucleotide reductase: CTP (EC 1.17.4.2), encoded by peg_3243.
- UTP + NH3 + ATP ⇌ ADP + Phosphate + CTP + 2 H+ in the cytosol. UTP:ammonia ligase(ADP-forming) (EC 6.3.4.2), encoded by peg_2418.
- CDP + ATP ⇌ ADP + CTP in the cytosol. ATP:nucleoside-diphosphate phosphatransferase (EC 2.7.4.6), encoded by peg_746.
- UTP + L-Glutamine + H2O + ATP → ADP + Phosphate + L-Glutamate + CTP + 2 H+ in the cytosol. UTP:ammonia ligase(ADP-forming) (EC 6.3.4.2), encoded by peg_2418.
- UTP + H2O → UMP + PPi in the cytosol. Uridine triphosphate pyrophosphohydrolase (EC 3.6.1.19, 3.6.1.8), encoded by peg_4221.
- 2',3'-Cyclic UMP + H2O → 3'-UMP in the cytosol. 2',3'-Cyclic UMP 3'-nucleotidohydrolase (EC 3.1.4.16), encoded by peg_2531 or peg_2387.
- 2',3'-Cyclic CMP + H2O → 3'-CMP in the cytosol. 2',3'-Cyclic CMP 3'-nucleotidohydrolase (EC 3.1.4.16), encoded by peg_2531 or peg_2387.
- S-Dihydroorotate + H2O ⇌ H+ + N-Carbamoyl-L-aspartate in the cytosol. (S)-Dihydroorotate amidohydrolase (EC 3.5.2.3), encoded by peg_4175.
- CMP + ATP ⇌ ADP + CDP in the cytosol. ATP:CMP phosphotransferase (EC 2.7.4.14, 2.7.4.25), encoded by peg_4356.
- CMP + H2O → Phosphate + Cytidine + H+ in the cytosol. Cytidine-5'-monophosphate phosphohydrolase (EC 3.1.3.5, 3.1.3.91), encoded by peg_2146 or peg_3276 or peg_2387.
- Cytidine + ATP ⇌ ADP + CMP in the cytosol. ATP:cytidine 5'-phosphotransferase (EC 2.7.1.-, 2.7.1.213, 2.7.1.48), encoded by peg_4294.
- Cytidine + GTP ⇌ CMP + GDP in the cytosol. GTP:cytidine 5'-phosphotransferase (EC 2.7.1.-, 2.7.1.48), encoded by peg_4294.
- Cytidine + H+ + H2O → Uridine + NH3 in the cytosol. Cytidine aminohydrolase (EC 3.5.4.5), encoded by peg_1217.
- H+ + dCMP + H2O → dUMP + NH3 in the cytosol. dCMP aminohydrolase (EC 3.5.4.12), encoded by peg_3567.
- dCMP + H2O → Phosphate + Deoxycytidine + H+ in the cytosol. 2'-Deoxycytidine 5'-monophosphate phosphohydrolase (EC 3.1.3.-, 3.1.3.5), encoded by peg_2146 or peg_3276 or peg_2387.
- Deoxycytidine + H+ + H2O → Deoxyuridine + NH3 in the cytosol. Deoxycytidine aminohydrolase (EC 3.5.4.14, 3.5.4.5), encoded by peg_1217.
- UDP-glucose + H2O → UMP + Glucose-1-phosphate in the cytosol. UDPglucose pyrophosphohydrolase (EC 3.6.1.45, 3.6.1.8, 3.6.1.9), encoded by peg_2146.
- L-Glutamine + H2O + H2CO3 + 2 ATP → 2 ADP + Phosphate + L-Glutamate + H+ + Carbamoylphosphate in the cytosol. Carbon-dioxide:L-glutamine amido-ligase (ADP-forming, (EC 6.3.5.5), encoded by peg_2361 and peg_2360.
- L-Aspartate + Carbamoylphosphate → Phosphate + 2 H+ + N-Carbamoyl-L-aspartate in the cytosol. Carbamoyl-phosphate:L-aspartate carbamoyltransferase (EC 2.1.3.2), encoded by peg_2481 and peg_3953.
- O2 + S-Dihydroorotate → H2O2 + Orotate in the cytosol. (S)-Dihydroorotate:oxygen oxidoreductase (EC 1.3.3.1, 1.3.98.1), encoded by peg_1473.
- PRPP + Orotate → Orotidylic acid + PPi in the cytosol. Orotidine-5'-phosphate:pyrophosphate phosphoribosyltransferase (EC 2.4.2.10), encoded by peg_209.
- Orotidylic acid + H+ → CO2 + UMP in the cytosol. Orotidine-5'-phosphate carboxy-lyase (EC 4.1.1.23), encoded by peg_1886.

Genes: peg_1217, peg_2197, peg_1886, peg_4294, peg_2146, peg_3276, peg_2387, peg_4356, peg_1242, peg_3972, peg_1165, peg_4411, peg_2003, peg_2475, peg_635, peg_699, peg_986, peg_2481, peg_3953, peg_746, peg_2230, peg_2531, peg_4175, peg_3567, peg_1168, peg_3243, peg_665, peg_3338, peg_523, peg_1991, peg_1153, peg_4221, peg_2418, peg_2361, peg_2360, peg_209, peg_1473, peg_4284, peg_4373, peg_4088, peg_2318